AGORA2 Acinetobacter lwoffii WJ10621: Unassigned
Organism: Acinetobacter lwoffii WJ10621
3 reactions and 3 genes.

1. ATP:(R)-Glycerate 3-Phosphotransferase Ec:2.7.1.31 (r0339)
   ATP + D-glycerate → 3-Phospho-D-glycerate + ADP + H+  (cytosol)
   Genes: g.23426.CDS.1250

2. Isocitrate:NADP+ Oxidoreductase (Decarboxylating) Ec:1.1.1.42 (r0422)
   Isocitrate + NADP+ ⇌ oxalatosuccinate(3-) + H+ + NADPH  (cytosol)
   Genes: g.23426.CDS.391 or g.23426.CDS.683

3. Oxalosuccinate:NADP+ Oxidoreductase (Decarboxylating) Ec:1.1.1.42 (r0082)
   oxalatosuccinate(3-) + H+ → 2-Oxoglutarate + CO2  (cytosol)
   Genes: g.23426.CDS.683 or g.23426.CDS.391

Genes: g.23426.CDS.683, g.23426.CDS.391, g.23426.CDS.1250